AGORA2 Mycoplasma pneumoniae PI 1428: Pyrimidine synthesis
Organism: Mycoplasma pneumoniae PI 1428
4 reactions and 5 genes.
Reactions are grouped by the subsystem they have in other AGORA2 strains.

1. Uridine Kinase (ATP:Uridine) (URIK1), EC 2.7.1.213, 2.7.1.48
   ATP + Uridine → ADP + proton + UMP  (cytoplasm)
   Genes: udk [WP_010874918.1] or C897_RS03220

2. uridine kinase (GTP:Uridine) (URIK2), EC 2.7.1.48
   GTP + Uridine → GDP + proton + UMP  (cytoplasm)
   Genes: C897_RS03220 or udk [WP_010874918.1]

3. uridine kinase (ITP:Uridine) (URIK3), EC 2.7.1.48
   ITP(3-) + Uridine → proton + IDP(3-) + UMP  (cytoplasm)
   Genes: C897_RS03220 or udk [WP_010874918.1]

4. yUMP synthetase (YUMPS), EC 4.2.1.70
   alpha-D-Ribose 5-phosphate + uracil ⇌ Water + Pseudouridine 5-phosphate  (cytoplasm)
   Genes: (unknown gene and C897_RS01130) or (unknown gene and C897_RS03150 and unknown genes and C897_RS01650)